KBase model GCF_000144605.1: genome-scale metabolic model of Brevundimonas subvibrioides ATCC 15264

The model has 1049 reactions, 991 metabolites and 673 genes. Metabolites by compartment: cytosol 915, extracellular space 76.
The model file names no subsystems; reactions are grouped by the subsystem or pathway that their identifiers have in BiGG, VMH, KEGG or MetaCyc, so a group may be only a fragment of its pathway.

Subsystems (reactions, genes):
- Reactions with no subsystem: 178, 181
- Exchange and demand reactions: 78, 0
- Glycerophospholipid metabolism: 70, 9
- Transport: 59, 33
- Purine metabolism: 41, 30
- Pyrimidine metabolism: 33, 29
- Fatty acid biosynthesis: 30, 23
- Porphyrin and chlorophyll metabolism: 28, 22
- Valine, leucine and isoleucine degradation: 24, 21
- Glycine, serine and threonine metabolism: 23, 26
- Arginine and proline metabolism: 21, 16
- Glycolysis / Gluconeogenesis: 19, 23
- Fatty acid elongation: 18, 10
- Phenylalanine, tyrosine and tryptophan biosynthesis: 18, 16
- Lipopolysaccharide biosynthesis: 18, 11
- Ubiquinone and other terpenoid-quinone biosynthesis: 15, 10
- Alanine, aspartate and glutamate metabolism: 14, 16
- Folate biosynthesis: 13, 10
- Histidine metabolism: 13, 14
- Terpenoid backbone biosynthesis: 13, 7
- Transport, Inner Membrane: 13, 12
- Cysteine and methionine metabolism: 12, 14
- Glyoxylate and dicarboxylate metabolism: 12, 11
- Pentose phosphate pathway: 12, 11
- Citrate cycle (TCA cycle): 11, 10
- Pantothenate and CoA biosynthesis: 11, 13
- Lysine biosynthesis: 11, 7
- Amino sugar and nucleotide sugar metabolism: 11, 11
- Lipopolysaccharide Biosynthesis / Recycling: 10, 0
- Riboflavin metabolism: 9, 6
- Nicotinate and nicotinamide metabolism: 9, 9
- Pyruvate metabolism: 9, 9
- Vitamin B6 metabolism: 8, 6
- One carbon pool by folate: 8, 8
- Valine, leucine and isoleucine biosynthesis: 8, 10
- Pentose and glucuronate interconversions: 8, 8
- Peptidoglycan biosynthesis: 7, 4
- Fatty Acid Degradation: 7, 12
- Streptomycin biosynthesis: 6, 7
- Oxidative Phosphorylation: 6, 12
- Thiamine metabolism: 6, 5
- Inorganic Ion Transport and Metabolism: 6, 11
- Glutathione metabolism: 5, 9
- Starch and sucrose metabolism: 5, 8
- beta-Alanine metabolism: 5, 10
- Phenylalanine metabolism: 5, 5
- Cofactor and Prosthetic Group Biosynthesis: 4, 5
- Fructose and mannose metabolism: 4, 4
- Propanoate metabolism: 4, 3
- Carotenoid biosynthesis: 3, 1
- Sulfur metabolism: 3, 2
- D-Alanine metabolism: 3, 2
- Galactose metabolism: 3, 4
- D-Glutamine and D-glutamate metabolism: 3, 4
- Biotin metabolism: 3, 3
- Synthesis and degradation of ketone bodies: 3, 4
- Glycerolipid metabolism: 3, 7
- Benzoate degradation: 2, 2
- Cysteine Metabolism: 2, 3
- Tyrosine metabolism: 2, 1
- Transport, Vacuolar: 2, 2
- Inositol phosphate metabolism: 2, 1
- Methane metabolism: 2, 2
- Carbon fixation in photosynthetic organisms: 2, 2
- superpathway of chorismate metabolism: 2, 1
- Lysine degradation: 2, 1
- Citric Acid Cycle: 2, 4
- Lipid A-core biosynthesis (E. coli K-12): 2, 2
- Butanoate metabolism: 2, 5
- adenosylcobalamin biosynthesis II (aerobic): 2, 1
- long-chain fatty acid activation: 2, 4
- Alternate Carbon Metabolism: 1, 2
- superpathway of (Kdo)2-lipid A biosynthesis: 1, 1
- (aminomethyl)phosphonate degradation: 1, 1
- Methionine Metabolism: 1, 1
- Purine and Pyrimidine Biosynthesis: 1, 1
- poly(ribitol phosphate) wall teichoic acid biosynthesis I (B. subtilis): 1, 1
- Cyanoamino acid metabolism: 1, 1
- superpathway of phospholipid biosynthesis I (bacteria): 1, 2
- Peptidoglycan Metabolism: 1, 1
- Transport, periplasmatic: 1, 1
- 1,3-propanediol biosynthesis (engineered): 1, 1
- superoxide radicals degradation: 1, 3
- Nitrogen metabolism: 1, 2
- Oxidoreduction of electron transfer metabolites: 1, 14
- rubber biosynthesis: 1, 1
- Lipids: 1, 1
- ATP biosynthesis: 1, 5
- superpathway of methylglyoxal degradation: 1, 1
- aerobic respiration I (cytochrome c): 1, 4
- Selenocompound metabolism: 1, 1
- pyruvate fermentation to hexanol (engineered): 1, 1
- Methionine and cysteine metabolism: 1, 1
- L-valine degradation I: 1, 1
- Valine, leucine, and isoleucine metabolism: 1, 2
- Carbon fixation pathways in prokaryotes: 1, 4
- superpathway of cytosolic glycolysis (plants), pyruvate dehydrogenase and TCA cycle: 1, 3
- trehalose biosynthesis I: 1, 1
- Nucleotide Metabolism: 1, 1
- Aminobenzoate degradation: 1, 1
- superpathway of histidine, purine, and pyrimidine biosynthesis: 1, 1
- Transport, Outer Membrane Porin: 1, 3
- Respiration: 1, 1
- Tryptophan metabolism: 1, 1
- pentose phosphate pathway (oxidative branch) I: 1, 1
- Fatty acid activation: 1, 4
- Transport, extracellular: 1, 0
- Teichoic acid biosynthesis: 1, 0
- L-lysine biosynthesis I: 1, 0
- Fatty acid synthesis: 1, 0

Biomass reaction GramNegativeBiomass auto biomass: 35.5403 H2O + 40.1102 ATP + 0.00309647 NAD + 0.00309647 NADP + 0.00309647 CoA + 0.00309647 FAD + 0.00309647 Pyridoxal phosphate + 0.00309647 S-Adenosyl-L-methionine + 0.219088 L-Glutamate + 0.00309647 Heme + 0.00309647 Mn2+ + 0.50987 Glycine + 0.00309647 Zn2+ + 0.427934 L-Alanine + 0.135407 GTP + 0.285438 L-Lysine + 0.200831 L-Aspartate + 0.00309647 GSH + 0.00309647 Sulfate + 0.246697 L-Arginine + 0.0841036 CTP + 0.219088 L-Glutamine + 0.179456 L-Serine + 0.00309647 TPP + 0.00309647 Cu2+ + 0.127801 L-Methionine + 0.0908319 UTP + 0.00309647 Ca2+ + 0.0472019 L-Tryptophan + 0.154519 L-Phenylalanine + 0.120677 L-Tyrosine + 0.0761465 L-Cysteine + 0.00309647 Tetrahydrofolate + 0.00309647 Cl- + 0.375389 L-Leucine + 0.0101231 dATP + 0.00309647 Putrescine + 0.0792636 L-Histidine + 0.184355 L-Proline + 0.200831 L-Asparagine + 0.00309647 Co2+ + 0.352233 L-Valine + 0.211073 L-Threonine + 0.00309647 Calomide + 0.00309647 10-Formyltetrahydrofolate + 0.00309647 K+ + 0.00309647 Riboflavin + 0.0219121 dGTP + 0.00309647 Mg + 0.00309647 Spermidine + 0.241799 L-Isoleucine + 0.00309647 5-Methyltetrahydrofolate + 0.0219121 dCTP + 0.0101231 TTP + 0.00309647 Siroheme + 0.0250106 Bactoprenyl diphosphate + 0.00309647 Fe2+ + 0.00309647 fe3 + 0.00309647 ACP + 0.00309647 2-Demethylmenaquinone 8 + 0.0250106 core oligosaccharide lipid A + 0.00309647 Menaquinone 8 + 0.010648 phosphatidylethanolamine dioctadecanoyl + 0.010648 Phosphatidylglycerol dioctadecanoyl + 0.00309647 Ubiquinone-8 + 0.0250106 Peptidoglycan polymer (n subunits) + 0.010648 Diisoheptadecanoylphosphatidylethanolamine + 0.010648 Dianteisoheptadecanoylphosphatidylethanolamine + 0.010648 Diisoheptadecanoylphosphatidylglycerol + 0.010648 Dianteisoheptadecanoylphosphatidylglycerol + 0.010648 Stearoylcardiolipin (B. subtilis) + 0.010648 Isoheptadecanoylcardiolipin (B. subtilis) + 0.010648 Anteisoheptadecanoylcardiolipin (B. subtilis) + Protein biosynthesis + DNA replication + RNA transcription => 40 ADP + 39.9969 Phosphate + 0.484589 PPi + 40 H+ + 0.00309647 Dimethylbenzimidazole + 0.00309647 Cobinamide + Biomass + 0.00309647 apo-ACP + 0.0250106 Peptidoglycan polymer (n-1 subunits)